A KEGG organism pathway
Organism: Campylobacter jejuni subsp. jejuni YH001 (Prokaryotes > Bacteria > Campylobacterota > Campylobacter)
Genes are placed on KEGG's reference pathway by orthology. The organism may not use every step.

Genes
  icd (QZ67_00541): NADP-dependent isocitrate dehydrogenase [K00031; EC 1.1.1.42]
  katA (QZ67_01522): catalase [K03781; EC 1.11.1.6]
  sodB (QZ67_00237): superoxide dismutase [Fe] [K04564; EC 1.15.1.1]

This pathway is Peroxisome - Campylobacter jejuni subsp. jejuni YH001.
KEGG pathway cjy04146
Class: Cellular Processes > Transport and catabolism

Peroxisomes are essential organelles that play a key role in redox signalling and lipid homeostasis. They contribute to many crucial metabolic processes such as fatty acid oxidation, biosynthesis of ether lipids and free radical detoxification. The biogenesis of peroxisomes starts with the early peroxins PEX3, PEX16 and PEX19 and proceeds via several steps. The import of membrane proteins into peroxisomes needs PEX19 for recognition, targeting and insertion via docking at PEX3. Matrix proteins in the cytosol are recognized by peroxisomal targeting signals (PTS) and transported to the docking complex at the peroxisomal membrane. Peroxisomes' deficiencies lead to severe and often fatal inherited peroxisomal disorders (PD). PDs are usually classified in two groups. The first group is disorders of peroxisome biogenesis which include Zellweger syndrome, and the second group is single peroxisomal enzyme deficiencies.
